AGORA2 Helicobacter pylori GAMchJs106B, a genome-scale metabolic model of Helicobacter pylori GAMchJs106B: subsystems with one or two reactions
Reactions are grouped by the subsystem they have in other AGORA2 strains.

Chlorocyclohexane and chlorobenzene degradation
1. 2-chloro-2,5-dihydro-5-oxofuran-2-acetate lyase (decyclizing)
   2-Chloro-cis,cis-muconate + H+ <-> Hydrochloric Acid + trans-4-Carboxymethylenebut-2-en-4-olide  (cytoplasm)
   Genes: WP_001942503.1
2. (2R)-2-chloro-2,5-dihydro-5-oxofuran-2-acetate lyase (ring-opening)
   2-Chloro-2,5-dihydro-5-oxofuran-2-acetate <-> 3-Chloro-cis,cis-muconate + H+  (cytoplasm)
   Genes: WP_001942503.1

Ascorbate and aldarate metabolism
1. 2-Dehydro-3-deoxy-L-arabinonate hydro-lyase, EC 4.2.1.43
   2-Dehydro-3-deoxy-L-pentonate -> 2,5-Dioxopentanoate + H2O  (cytoplasm)
   Genes: WP_001972083.1 or HMPREF1431_RS08875

Benzoate degradation
1. 4-oxalocrotonate tautomerase, EC 5.3.2.6
   2-Hydroxymuconate <-> 4-Oxalocrotonate  (cytoplasm)
   Genes: HMPREF1431_RS04230

Butanoate metabolism
1. 2-hydroxyglutarate dehydrogenase, EC 1.1.99.2
   2-Oxoglutarate + H+ + NADH <-> 2-hydroxyglutarate + NAD+  (cytoplasm)
   Genes: WP_001971196.1

Carbon fixation pathways in prokaryotes
1. 3-Hydroxypropionyl-CoA hydro-lyase
   3-hydroxypropanoyl-CoA(4-) <-> H2O + acryloyl-CoA(4-)  (cytoplasm)
   Genes: HMPREF1431_RS04480 or WP_001971125.1

Plant polysaccharide degradation
1. UDP-apiose:apigenin 7-O-beta-D-glucoside 2-O-beta-D-apiofuranosyltransferase
   Apigenin 7-O-beta-D-glucoside + UDP-apiose <-> Apigenin 7-O-[beta-D-apiosyl-(1->2)-beta-D-glucoside] + H+ + UDP  (cytoplasm)
   Genes: HMPREF1431_RS06190

Atrazine degradation
1. biuret amidohydrolase
   Biuret + H2O <-> Allophanate + Ammonium  (cytoplasm)
   Genes: HMPREF1431_RS07425 or WP_001185851.1
2. Biuret amidohydrolase
   Biuret + H2O + H+ <-> CO2 + Ammonium + Urea  (cytoplasm)
   Genes: WP_001185851.1 or HMPREF1431_RS07425

Transport, extracellular
1. Benzamide diffusion extracellular to periplasm
   Benzamide [extracellular] <-> Benzamide [periplasm]

C5-branched dibasic acid metabolism
1. (3S)-citryl-CoA oxaloacetate-lyase (acetyl-CoA-forming)
   (3S)-Citryl-CoA <-> Acetyl-CoA + H+ + Oxaloacetate  (cytoplasm)
   Genes: HMPREF1431_RS06130 or WP_033724616.1

Squalene and cholesterol synthesis
1. Diphosphomevalonate Decarboxylase, Cytosol
   (R)-5-Diphosphomevalonate + ATP -> ADP + CO2 + Isopentenyl diphosphate + phosphate  (cytoplasm)
   Genes: WP_025449489.1
2. (2E,6E)-farnesyl-diphosphate diphosphate-lyase(alpha-farnesene-forming)
   Farnesyl diphosphate <-> alpha-Farnesene + Diphosphate  (cytoplasm)
   Genes: WP_001970630.1 or HMPREF1431_RS02385

Methane metabolism
1. alpha,beta-Dihydroxyethyl-TPP:formaldehyde glycolaldehydetransferase
   alpha,beta-Dihydroxyethyl-ThDP + formaldehyde <-> glycerone + H+ + Thiamine diphosphate  (cytoplasm)
   Genes: WP_025449547.1
2. D-Xylulose-5-phosphate:formaldehyde glycolaldehydetransferase
   formaldehyde + D-xylulose 5-phosphate(2-) <-> glycerone + Glyceraldehyde 3-phosphate  (cytoplasm)
   Genes: WP_025449547.1

Bile acid metabolism
1. Glycodeoxycholate hydrolysis by bile salt hydrolase (EC 3.5.1.24), periplasmatic
   Glycodeoxycholic Acid + H2O -> deoxycholic acid + Glycine + H+  (periplasm)
2. Taurodeoxycholate hydrolysis by bile salt hydrolase (EC 3.5.1.24), periplasmatic
   H2O + Taurodeoxycholic acid -> deoxycholic acid + Taurine  (periplasm)

tRNA Charging
1. glutamyl-tRNA reductase, EC 1.2.1.70
   L-Glutamyl-tRNA(Glu) + H+ + NADPH -> L-Glutamate 1-semialdehyde + NADP+ + tRNA (Glu)  (cytoplasm)
   Genes: WP_001971744.1 or HMPREF1431_RS06400
2. Glutamyl-tRNA synthetase, EC 6.1.1.17
   ATP + L-glutamate + tRNA (Glu) -> AMP + L-Glutamyl-tRNA(Glu) + Diphosphate  (cytoplasm)
   Genes: HMPREF1431_RS05360

Geraniol degradation
1. geranial:NAD+ oxidoreductase
   H2O + NAD+ + trans-Citral <-> Geranic acid + 2 H+ + NADH  (cytoplasm)
   Genes: WP_001970972.1 or HMPREF1431_RS04015

Sphingolipid metabolism
1. Sphingomyelin Phosphodiesterase, EC 3.1.4.12
   H2O + sphingomyelin betaine -> choline phosphate(1-) + N-acylsphingosine + H+  (cytoplasm)
   Genes: HMPREF1431_RS09185

Selenoamino acid metabolism
1. Cystathionine Gamma-Lyase, EC 4.4.1.1
   H2O + selenomethionine <-> 2-Oxobutanoate + Methaneselenol + Ammonium  (cytoplasm)
   Genes: 1159059.3.1166.peg
2. Selanocystathionine Beta-Synthase, EC 4.2.1.22
   Selenohomocysteine + L-serine -> H2O + Selenocystathionine  (cytoplasm)
   Genes: HMPREF1431_RS09200

Taurine and hypotaurine metabolism
1. 3-Sulfoalanine Carboxy-Lyase, EC 4.1.1.15, 4.1.1.29
   L-cysteate(1-) + H+ -> CO2 + Taurine  (cytoplasm)
   Genes: WP_001158585.1 or HMPREF1431_RS04660
2. L-arginine:taurine amidinotransferase
   L-arginine + Taurine <-> Ornithine + Taurocyamine  (cytoplasm)
   Genes: HMPREF1431_RS06755 or WP_001971850.1

Histone phosphorylation
1. [Protein]-L-serine epimerase
   Protein serine <-> [Protein]-D-serine  (cytoplasm)
   Genes: HMPREF1431_RS03280 or WP_001970832.1
2. ATP:protein-L-histidine N(pi)-phosphotransferase
   ATP + Protein histidine -> ADP + H+ + Protein N-pros-phosphohistidine  (cytoplasm)
   Genes: WP_001971106.1 or HMPREF1431_RS04370

Limonene and pinene degradation
1. cis-2-Methyl-5-isopropylhexa-2,5-dienal dehydrogenase
   cis-2-Methyl-5-isopropylhexa-2,5-dienal + H2O + NAD+ <-> cis-2-Methyl-5-isopropylhexa-2,5-dienoic acid + 2 H+ + NADH  (cytoplasm)
   Genes: HMPREF1431_RS04015 or WP_001970972.1
2. trans-2-Methyl-5-isopropylhexa-2,5-dienal dehydrogenase
   H2O + NAD+ + trans-2-Methyl-5-isopropylhexa-2,5-dienal <-> 2 H+ + NADH + trans-2-Methyl-5-isopropylhexa-2,5-dienoic acid  (cytoplasm)
   Genes: WP_001970972.1 or HMPREF1431_RS04015

Naphthalene degradation
1. Spore photoproduct lyase (EC 4.1.99.-)
   2-Methylnaphthalene + Fumarate -> Naphthyl-2-methyl-succinic acid  (cytoplasm)
   Genes: WP_002207716.1

Cyanoamino acid metabolism
1. (Z)-phenylacetaldehyde-oxime hydro-lyase
   (Z)-Phenylacetaldehyde oxime <-> Benzyl cyanide + H2O  (cytoplasm)
   Genes: WP_001971242.1 or HMPREF1431_RS04905

Oxidative phosphorylation
1. Inorganic Diphosphatase, EC 3.6.1.1
   H2O + Diphosphate -> H+ + 2 phosphate  (cytoplasm)
   Genes: WP_001970767.1 or HMPREF1431_RS02930

Isoquinoline alkaloid biosynthesis
1. S-Adenosyl-L-methionine:unsaturated-phospholipid methyltransferase
   S-Adenosyl-L-methionine + Phospholipid olefinic fatty acid <-> S-Adenosyl-L-homocysteine + H+ + Phospholipid methylene fatty acid  (cytoplasm)
   Genes: HMPREF1431_RS06695

Others
1. Trimetaphosphate hydrolase
   H2O + Trimetaphosphate <-> H+ + triphosphate(5-)  (cytoplasm)
   Genes: WP_001942042.1
2. Peptide-methionine thioredoxin-disulfide S-oxidoreductase
   H2O + Peptide-L-methionine + Oxidized thioredoxin <-> Peptide-L-methionine (R)-S-oxide + Reduced thioredoxin  (cytoplasm)
   Genes: HMPREF1431_RS09740

CoA catabolism
1. ATP:Pantothenate 4-Phosphotransferase, EC 2.7.1.33
   N-[(R)-pantothenoyl]-L-cysteinate + ATP <-> N-((R)-4-Phosphopantothenoyl)-L-cysteine + ADP + H+  (cytoplasm)
   Genes: WP_002207675.1 or WP_025449472.1

Bile acid synthesis
1. Alcohol Dehydrogenase Bile Acid Biosynthesis
   NAD+ + 5beta-cholestane-3alpha,7alpha,26-triol <-> H+ + NADH + 3alpha,7alpha-dihydroxy-5beta-cholestan-26-al  (cytoplasm)
   Genes: HMPREF1431_RS04460 or WP_025448863.1 or HMPREF1431_RS08325